Path2Models BMID000000141107: Retinol metabolism
Organism: Lactobacillus johnsonii (strain FI9785)
2 reactions and 1 gene.
The model assigns no subsystems; reactions are grouped by the KEGG pathway of their KEGG reaction, so a group may be only a fragment of its pathway. Arrows are two-way because the pipeline did not curate directions.

- H(+) + NADH(2-) + retinal ⇌ all-trans-retinol + NAD(+) in the intracellular. retinol:NAD+ oxidoreductase (EC 1.1.1.1, 1.1.1.105), encoded by FI9785_1074.
- H(+) + retinal + NADPH ⇌ all-trans-retinol + NADP(+) in the intracellular. retinol: NADP+ oxidoreductase (EC 1.1.1.-, 1.1.1.105, 1.1.1.300), encoded by FI9785_1074.